Cardiolipin Biosynthesis CL(16:0/18:0/22:6(4Z,7Z,10Z,13Z,16Z,19Z)/22:6(4Z,7Z,10Z,13Z,16Z,19Z)) (SMP0092617, PW093638)

Organism: Rattus norvegicus
Category: Metabolic

Summary
Cardiolipin (CL) is an important component of the inner mitochondrial membrane where it constitutes about 20% of the total lipid composition. It is essential for the optimal function of numerous enzymes that are involved in mitochondrial energy metabolism (Wikipedia). Cardiolipin biosynthesis occurs mainly in the mitochondria, but there also exists an alternative synthesis route for CDP-diacylglycerol that takes place in the endoplasmic reticulum. This second route may supplement this pathway. All membrane-localized enzymes are coloured dark green in the image. First, dihydroxyacetone phosphate (or glycerone phosphate) from glycolysis is used by the cytosolic enzyme glycerol-3-phosphate dehydrogenase [NAD(+)] to synthesize sn-glycerol 3-phosphate. Second, the mitochondrial outer membrane enzyme glycerol-3-phosphate acyltransferase esterifies an acyl-group to the sn-1 position of sn-glycerol 3-phosphate to form 1-acyl-sn-glycerol 3-phosphate (lysophosphatidic acid or LPA). Third, the enzyme 1-acyl-sn-glycerol-3-phosphate acyltransferase converts LPA into phosphatidic acid (PA or 1,2-diacyl-sn-glycerol 3-phosphate) by esterifying an acyl-group to the sn-2 position of the glycerol backbone. PA is then transferred to the inner mitochondrial membrane to continue cardiolipin synthesis. Fourth, magnesium-dependent phosphatidate cytidylyltransferase catalyzes the conversion of PA into CDP-diacylglycerol. Fifth, CDP-diacylglycerol--glycerol-3-phosphate 3-phosphatidyltransferase synthesizes phosphatidylglycerophosphate (PGP). Sixth, phosphatidylglycerophosphatase and protein-tyrosine phosphatase dephosphorylates PGP to form phosphatidylglycerol (PG). Last, cardiolipin synthase catalyzes the synthesis of cardiolipin by transferring a phosphatidyl group from a second CDP-diacylglycerol to PG. It requires a divalent metal cation cofactor.

Reactions and transport
1. NADH + Dihydroxyacetone phosphate + Hydrogen Ion => NAD + Glycerol 3-phosphate; enzyme: Glycerol-3-phosphate dehydrogenase [NAD(+)], cytoplasmic (Gpd1l)
2. Palmityl-CoA + Glycerol 3-phosphate => Coenzyme A + LPA(16:0/0:0); enzyme: Glycerol-3-phosphate acyltransferase 2, mitochondrial (Gpat2)
3. Stearoyl-CoA + LPA(16:0/0:0) => Coenzyme A + PA(16:0/18:0); enzyme: 1-acylglycerol-3-phosphate O-acyltransferase 1
4. Transport: PA(16:0/18:0) [Mitochondrial Outer Membrane] => PA(16:0/18:0) [Mitochondrial Inner Membrane]
5. Cytidine triphosphate + PA(16:0/18:0) => CDP-DG(16:0/18:0) + Pyrophosphate; enzyme: Phosphatidate cytidylyltransferase (Cds2); EC 2.7.7.41
6. CDP-DG(16:0/18:0) + Glycerol 3-phosphate => Cytidine monophosphate + PGP(16:0/18:0); enzyme: CDP-diacylglycerol--glycerol-3-phosphate 3-phosphatidyltransferase (Pgs1); EC 2.7.8.5
7. Water + PGP(16:0/18:0) => PG(16:0/18:0) + Phosphate; enzyme: Phosphatidylglycerophosphatase and protein-tyrosine phosphatase 1 (Ptpmt1)
8. PG(16:0/18:0) + CDP-DG(22:6(4Z,7Z,10Z,13Z,16Z,19Z)/22:6(4Z,7Z,10Z,13Z,16Z,19Z)) => Cytidine monophosphate + CL(16:0/18:0/22:6(4Z,7Z,10Z,13Z,16Z,19Z)/22:6(4Z,7Z,10Z,13Z,16Z,19Z)); enzyme: Cardiolipin synthase (CMP-forming) (Crls1)

Linked pathways
Glycolysis via Dihydroxyacetone phosphate

Proteins
Phosphatidate cytidylyltransferase (Cds2, G3V8W2); Phosphatidylglycerophosphatase and protein-tyrosine phosphatase 1 (Ptpmt1, G3V7B6); CDP-diacylglycerol--glycerol-3-phosphate 3-phosphatidyltransferase (Pgs1, D4A5W8); Cardiolipin synthase (CMP-forming) (Crls1, Q5U2V5); Glycerol-3-phosphate dehydrogenase [NAD(+)] (Gpd1l, D3ZAP9); Glycerol-3-phosphate acyltransferase 2, mitochondrial (Gpat2, D3ZI76); 1-acylglycerol-3-phosphate O-acyltransferase 1

Metabolites
CDP-DG(16:0/18:0); CDP-DG(22:6(4Z,7Z,10Z,13Z,16Z,19Z)/22:6(4Z,7Z,10Z,13Z,16Z,19Z)); CL(16:0/18:0/22:6(4Z,7Z,10Z,13Z,16Z,19Z)/22:6(4Z,7Z,10Z,13Z,16Z,19Z)); Coenzyme A; Cytidine monophosphate; Cytidine triphosphate; Dihydroxyacetone phosphate; Glycerol 3-phosphate; Hydrogen Ion; LPA(16:0/0:0); NAD; NADH; PA(16:0/18:0); PG(16:0/18:0); PGP(16:0/18:0); Palmityl-CoA; Phosphate; Pyrophosphate; Stearoyl-CoA; Water